SRR9220153.asm1 (Gibbons-Lab/2021_microbiome_course_data): Nucleotide Salvage Pathway
Organism: an organism or community that the file does not name
150 reactions and 117 genes.
The model file names no subsystems; reactions are grouped by the subsystem or pathway that their identifiers have in BiGG, VMH, KEGG or MetaCyc, so a group may be only a fragment of its pathway.

reaction | equation | compartment | EC | gene rule | PMID
23PDE2pp: 2',3'-cyclic-nucleotide phosphodiesterase (UMP) (periplasm) | 2',3'-Cyclic UMP + H2O => 3 UMP + H+ | periplasm | 3.1.4.16 | k141_21_17 | -
3NTD2pp: 3'-nucleotidase (UMP) (periplasm) | 3 UMP + H2O => Phosphate + Uridine | periplasm | 3.1.3.6 | k141_21_17 or k141_241_35 | -
23PDE4pp: 2',3'-cyclic-nucleotide phosphodiesterase (CMP) (periplasm) | 2',3'-Cyclic CMP + H2O => 3 CMP + H+ | periplasm | 3.1.4.16 | k141_21_17 | -
3NTD4pp: 3'-nucleotidase (CMP) (periplasm) | 3 CMP + H2O => Cytidine + Phosphate | periplasm | 3.1.3.6 | k141_21_17 or k141_241_35 or k141_56_91 | -
23PDE7pp: 2',3'-cyclic-nucleotide phosphodiesterase (AMP) (periplasm) | 2',3'-Cyclic AMP + H2O => 3 AMP + H+ | periplasm | 3.1.4.16 | k141_21_17 | -
3NTD7pp: 3'-nucleotidase (AMP) (periplasm) | 3 AMP + H2O => Adenosine + Phosphate | periplasm | 3.1.3.6 | k141_21_17 or k141_241_35 or k141_56_91 | -
23PDE9pp: 2',3'-cyclic-nucleotide phosphodiesterase (GMP) (periplasm) | 2',3'-Cyclic GMP + H2O => Guanosine 3 phosphate + H+ | periplasm | 3.1.4.16 | k141_21_17 | -
3NTD9pp: 3'-nucleotidase (GMP) (periplasm) | Guanosine 3 phosphate + H2O => Guanosine + Phosphate | periplasm | 3.1.3.6 | k141_21_17 or k141_241_35 | -
ADK1: Adenylate kinase | AMP + ATP <=> 2 ADP | cytosol | 2.7.4.3 | k141_261_6 | -
ADK3: Adentylate kinase (GTP) | AMP + GTP <=> ADP + GDP | cytosol | 2.7.4.10, 2.7.4.4 | k141_261_6 | -
ADNCYC: Adenylate cyclase | ATP => CAMP + Diphosphate | cytosol | 4.6.1.1 | k141_117_39 or k141_265_24 | -
PDE1: 3',5'-cyclic-nucleotide phosphodiesterase | CAMP + H2O => AMP + H+ | cytosol | 3.1.4.17, 3.1.4.53 | k141_171_21 or k141_274_32 or k141_50_44 | -
AMPN: AMP nucleosidase | AMP + H2O => Adenine + Alpha-D-Ribose 5-phosphate | cytosol | 3.2.2.4 | k141_18_25 | -
ADD: Adenine deaminase | Adenine + H2O + H+ => Hypoxanthine + Ammonium | cytosol | 3.5.4.2 | k141_265_20 | -
HXAND: Hypoxanthine dehydrogenase | H2O + Hypoxanthine + NAD+ => H+ + NADH + Xanthine | cytosol | 1.17.1.4 | k141_264_5 or k141_264_6 or k141_264_7 or (k141_264_5 and k141_264_6) or (k141_264_5 and k141_264_7) or (k141_264_5 and k141_264_6 and k141_264_7) | -
PUNP7: Purine-nucleoside phosphorylase (Xanthosine) | Phosphate + Xanthosine <=> Alpha-D-Ribose 1-phosphate + Xanthine | cytosol | 2.4.2.-, 2.4.2.1 | k141_149_28 or k141_289_4 | -
PUNP1: Purine-nucleoside phosphorylase (Adenosine) | Adenosine + Phosphate <=> Adenine + Alpha-D-Ribose 1-phosphate | cytosol | 2.4.2.1 | k141_149_28 or k141_289_4 | -
ADPT: Adenine phosphoribosyltransferase | Adenine + 5-Phospho-alpha-D-ribose 1-diphosphate => AMP + Diphosphate | cytosol | 2.4.2.7, 2.4.2.8 | k141_261_11 or k141_285_12 | -
PUNP2: Purine-nucleoside phosphorylase (Deoxyadenosine) | Deoxyadenosine + Phosphate <=> 2-Deoxy-D-ribose 1-phosphate + Adenine | cytosol | 2.4.2.1 | k141_149_28 or k141_289_4 | -
DURIPP: Deoxyuridine phosphorylase | Deoxyuridine + Phosphate <=> 2-Deoxy-D-ribose 1-phosphate + Uracil | cytosol | 2.4.2.1, 2.4.2.2, 2.4.2.3, 2.4.2.4 | k141_117_72 or k141_149_28 or k141_149_30 or k141_289_4 | -
PUNP4: Purine-nucleoside phosphorylase (Deoxyguanosine) | Deoxyguanosine + Phosphate <=> 2-Deoxy-D-ribose 1-phosphate + Guanine | cytosol | 2.4.2.1, 2.4.2.4 | k141_149_28 or k141_289_4 | -
PUNP6: Purine-nucleoside phosphorylase (Deoxyinosine) | Deoxyinosine + Phosphate <=> 2-Deoxy-D-ribose 1-phosphate + Hypoxanthine | cytosol | 2.4.2.1, 2.4.2.4 | k141_149_28 or k141_289_4 | -
TMDPP: Thymidine phosphorylase | Phosphate + Thymidine <=> 2-Deoxy-D-ribose 1-phosphate + Thymine | cytosol | 2.4.2.2, 2.4.2.4 | k141_149_30 or k141_289_4 | -
HXPRT: Hypoxanthine phosphoribosyltransferase (Hypoxanthine) | Hypoxanthine + 5-Phospho-alpha-D-ribose 1-diphosphate => IMP + Diphosphate | cytosol | 2.4.2.8 | k141_272_23 or k141_285_12 | -
NTD11: 5'-nucleotidase (IMP) | H2O + IMP => Inosine + Phosphate | cytosol | 3.1.3.5, 3.1.3.99 | k141_11_46 or k141_206_3 or k141_214_56 or k141_56_91 | -
INSH: Inosine hydrolase | H2O + Inosine => Hypoxanthine + D-Ribose | cytosol | 3.2.2.1, 3.2.2.2, 3.2.2.8 | k141_209_30 or k141_297_81 or k141_75_15 | -
PUNP5: Purine-nucleoside phosphorylase (Inosine) | Inosine + Phosphate <=> Hypoxanthine + Alpha-D-Ribose 1-phosphate | cytosol | 2.4.2.1, 2.4.2.15 | k141_149_28 or k141_289_4 | -
PUNP3: Purine-nucleoside phosphorylase (Guanosine) | Guanosine + Phosphate <=> Guanine + Alpha-D-Ribose 1-phosphate | cytosol | 2.4.2.1, 2.4.2.15 | k141_149_28 or k141_289_4 | -
GUAD: Guanine deaminase | Guanine + H2O + H+ => Ammonium + Xanthine | cytosol | 3.5.4.3 | k141_295_40 | -
XAND: Xanthine dehydrogenase | H2O + NAD+ + Xanthine => H+ + NADH + Urate | cytosol | 1.17.1.4 | k141_264_6 or k141_264_7 or (k141_264_5 and k141_264_6) or (k141_264_5 and k141_264_7) or (k141_264_5 and k141_264_6 and k141_264_7) | -
XPPT: Xanthine phosphoribosyltransferase | 5-Phospho-alpha-D-ribose 1-diphosphate + Xanthine => Diphosphate + Xanthosine 5'-phosphate | cytosol | 2.4.2.22, 2.4.2.8 | k141_272_23 or k141_285_12 | -
NTD10: 5'-nucleotidase (XMP) | H2O + Xanthosine 5'-phosphate => Phosphate + Xanthosine | cytosol | 3.1.3.5 | k141_11_46 or k141_206_3 or k141_21_17 or k141_56_91 | -
XTSNH: Xanthosine hydrolase | H2O + Xanthosine => D-Ribose + Xanthine | cytosol | 3.2.2.1 | k141_297_81 or k141_75_15 | -
GUAPRT: Guanine phosphoribosyltransferase | Guanine + 5-Phospho-alpha-D-ribose 1-diphosphate => GMP + Diphosphate | cytosol | 2.4.2.22, 2.4.2.7, 2.4.2.8 | k141_261_11 or k141_272_23 or k141_285_12 | -
GK1: Guanylate kinase (GMP:ATP) | ATP + GMP <=> ADP + GDP | cytosol | 2.7.4.8 | k141_299_17 | -
NTD9: 5'-nucleotidase (GMP) | GMP + H2O => Guanosine + Phosphate | cytosol | 3.1.3.5 | k141_11_46 or k141_206_3 or k141_214_56 or k141_21_17 or k141_34_3 or k141_56_91 or k141_99_3 | -
GSNK: Guanosine kinase | ATP + Guanosine => ADP + GMP + H+ | cytosol | 2.7.1.73 | k141_261_3 | -
PYNP2r: Pyrimidine-nucleoside phosphorylase (uracil) | Phosphate + Uridine <=> Alpha-D-Ribose 1-phosphate + Uracil | cytosol | 2.4.2.2, 2.4.2.3 | k141_117_72 or k141_149_30 | -
DURADx: Dihydrouracil dehydrogenase (NAD) | 5,6-dihydrouracil + NAD+ <=> H+ + NADH + Uracil | cytosol | 1.3.1.1 | k141_209_13 or k141_209_14 or (k141_209_13 and k141_209_14) | -
PYROX: Pyrimidine oxygenase | H+ + NADH + O2 + Uracil => NAD+ + Ureidoacrylate peracid | cytosol | - | k141_231_127 or (k141_231_122 and k141_231_127) | -
URACPAH: Peroxyureidoacrylate hydrolase | H2O + Ureidoacrylate peracid => Carbamate + H+ + Peroxyaminoacrylate | cytosol | 3.5.1.110 | k141_231_123 | -
CBMD: Carbamate deaminase | Carbamate + 2 H+ => CO2 + Ammonium | cytosol | 3.5.1.110, 4.2.1.104 | none (spontaneous) | -
POAACR: Peroxyaminoacrylate reductase | NADH + Peroxyaminoacrylate => 3-Aminoacrylate + H2O + NAD+ | cytosol | - | k141_231_124 | -
3AMACHYD: 3-aminoacrylate hydrolase | 3-Aminoacrylate + H2O + H+ => Malonate semialdehyde + Ammonium | cytosol | 3.5.1.- | k141_231_125 | -
UPPRT: Uracil phosphoribosyltransferase | 5-Phospho-alpha-D-ribose 1-diphosphate + Uracil => Diphosphate + UMP | cytosol | 2.4.2.9 | k141_146_41 | -
NTD2: 5'-nucleotidase (UMP) | H2O + UMP => Phosphate + Uridine | cytosol | 3.1.3.5 | k141_11_46 or k141_149_39 or k141_206_3 or k141_21_17 or k141_56_91 or k141_99_3 | -
URIK1: Uridine kinase  ATPUridine | ATP + Uridine => ADP + H+ + UMP | cytosol | 2.7.1.213, 2.7.1.48 | k141_202_25 | -
UMPK: UMP kinase | ATP + UMP <=> ADP + UDP | cytosol | 2.7.4.14, 2.7.4.22, 2.7.4.4 | k141_20_2 or k141_285_3 or k141_28_36 or (k141_20_2 and k141_28_36) | -
URIK2: Uridine kinase (GTP:Uridine) | GTP + Uridine => GDP + H+ + UMP | cytosol | 2.7.1.48 | k141_202_25 | -
INSK: Insosine kinase | ATP + Inosine => ADP + H+ + IMP | cytosol | 2.7.1.73 | k141_261_3 | -
AP4AS: Ap4A synthetase | 2 ATP + H+ => P1,P4-Bis(5'-adenosyl) tetraphosphate + Diphosphate | cytosol | 2.7.7 | k141_49_71 or k141_78_35 | -
AP4AH: Ap4A hydrolase | P1,P4-Bis(5'-adenosyl) tetraphosphate + H2O => 2 ADP + 2 H+ | cytosol | 3.6.1.41 | k141_297_60 | -
ATPHs: ATP amine hydrolysis (spontaneous) | ATP + H2O + H+ => ITP + Ammonium | cytosol | 3.5.4.17, 3.5.4.18 | none (spontaneous) | -
ADK4: Adentylate kinase (ITP) | AMP + ITP <=> ADP + IDP | cytosol | - | k141_261_6 | -
NTP10: Nucleoside-triphosphatase (ITP) | H2O + ITP => H+ + IDP + Phosphate | cytosol | 3.6.1.5 | k141_149_17 or k141_49_40 | -
NTPP9: Nucleoside triphosphate pyrophosphorylase (itp) | H2O + ITP => H+ + IMP + Diphosphate | cytosol | 3.6.1.-, 3.6.1.8, 3.6.1.9 | k141_17_27 or k141_292_95 | -
CSND: Cytosine deaminase | Cytosine + H2O + H+ => Ammonium + Uracil | cytosol | 3.5.4.1 | k141_295_40 | -
CYTK1: Cytidylate kinase (CMP) | ATP + CMP <=> ADP + CDP | cytosol | 2.7.4.14, 2.7.4.25 | k141_20_2 or k141_285_3 | -
CDPPH: CDP phosphohydrolase | CDP + H2O => CMP + H+ + Phosphate | cytosol | 3.6.1.5, 3.6.1.6 | k141_299_49 | -
NDPK3: Nucleoside-diphosphate kinase (ATP:CDP) | ATP + CDP <=> ADP + CTP | cytosol | 2.7.4.6 | k141_146_65 or k141_253_20 or k141_261_6 | -
NTP5: Nucleoside-triphosphatase (CTP) | CTP + H2O => CDP + H+ + Phosphate | cytosol | 3.6.1.15, 3.6.1.5 | k141_299_23 or k141_49_40 | -
PYK4: Pyruvate kinase(4) | CDP + H+ + Phosphoenolpyruvate => CTP + Pyruvate | cytosol | 2.7.1.40 | k141_213_71 or k141_253_20 | -
NTPP4: Nucleoside triphosphate pyrophosphorylase (ctp) | CTP + H2O => CMP + H+ + Diphosphate | cytosol | 3.6.1.65, 3.6.1.8, 3.6.1.9 | k141_292_95 or k141_55_69 | -
RNTR3: Ribonucleoside triphosphate reductase  CTP | CTP + Reduced thioredoxin => DCTP + H2O + Oxidized thioredoxin | cytosol | 1.17.4.2 | k141_117_16 or k141_219_13 | -
DCTPD: DCTP deaminase | DCTP + H2O + H+ => DUTP + Ammonium | cytosol | 3.5.4.13 | k141_202_26 | -
DUTPDP: DUTP diphosphatase | DUTP + H2O => DUMP + H+ + Diphosphate | cytosol | 3.6.1.-, 3.6.1.23, 3.6.1.9 | k141_111_66 or k141_292_95 or k141_299_26 | -
NTD1: 5'-nucleotidase (dUMP) | DUMP + H2O => Deoxyuridine + Phosphate | cytosol | 3.1.3.5, 3.1.3.89 | k141_111_104 or k141_149_39 or k141_21_17 or k141_34_3 or k141_56_91 | -
DURIK1: Deoxyuridine kinase (ATP:Deoxyuridine) | ATP + Deoxyuridine => ADP + DUMP + H+ | cytosol | 2.7.1.145, 2.7.1.21 | k141_39_1 | -
TMDS: Thymidylate synthase | DUMP + 5,10-Methylenetetrahydrofolate => 7,8-Dihydrofolate + DTMP | cytosol | 2.1.1.45 | k141_292_47 | -
DTMPK: DTMP kinase | ATP + DTMP <=> ADP + DTDP | cytosol | 2.7.4.12, 2.7.4.13, 2.7.4.9 | k141_231_46 | -
NDPK4: Nucleoside-diphosphate kinase (ATP:dTDP) | ATP + DTDP <=> ADP + DTTP | cytosol | 2.7.4.6 | k141_146_65 or k141_261_6 | -
NTPP7: Nucleoside triphosphate pyrophosphorylase (dttp) | DTTP + H2O => DTMP + H+ + Diphosphate | cytosol | 3.6.1.19, 3.6.1.9 | k141_111_66 or k141_165_27 or k141_292_95 | -
NTD5: 5'-nucleotidase (dTMP) | DTMP + H2O => Phosphate + Thymidine | cytosol | 3.1.3.35, 3.1.3.5, 3.1.3.89 | k141_111_104 or k141_11_46 or k141_149_39 or k141_21_17 or k141_34_3 or k141_56_91 | -
TMDK1: Thymidine kinase (ATP:thymidine) | ATP + Thymidine => ADP + DTMP + H+ | cytosol | 2.7.1.145, 2.7.1.21 | k141_39_1 | -
PYK6: RE2954 | DTDP + H+ + Phosphoenolpyruvate => DTTP + Pyruvate | cytosol | - | k141_213_71 | -
URIDK2r: Uridylate kinase (dUMP) | ATP + DUMP <=> ADP + DUDP | cytosol | 2.7.4.13, 2.7.4.4, 2.7.4.9 | k141_20_2 or k141_231_46 or k141_28_36 | -
NDPK6: Nucleoside-diphosphate kinase (ATP:dUDP) | ATP + DUDP <=> ADP + DUTP | cytosol | 2.7.4.6 | k141_146_65 or k141_261_6 | -
NDPK7: Nucleoside-diphosphate kinase (ATP:dCDP) | ATP + DCDP <=> ADP + DCTP | cytosol | 2.7.4.6 | k141_146_65 or k141_261_6 | -
NTPP3: Nucleoside triphosphate pyrophosphorylase (dctp) | DCTP + H2O => DCMP + H+ + Diphosphate | cytosol | 3.6.1.12, 3.6.1.65, 3.6.1.9 | k141_111_66 or k141_292_95 or k141_55_69 | -
CYTK2: Cytidylate kinase (dCMP) | ATP + DCMP <=> ADP + DCDP | cytosol | 2.7.4.13, 2.7.4.14, 2.7.4.25 | k141_20_2 | -
NTD3: 5'-nucleotidase (dCMP) | DCMP + H2O => Deoxycytidine + Phosphate | cytosol | 3.1.3.5, 3.1.3.89 | k141_111_104 or k141_11_46 or k141_21_17 or k141_34_3 or k141_56_91 | -
DCYTD: Deoxycytidine deaminase | Deoxycytidine + H2O + H+ => Deoxyuridine + Ammonium | cytosol | 3.5.4.5 | k141_209_10 | -
RNTR3c: Ribonucleoside-triphosphate reductase (CTP) (flavodoxin) | CTP + Flavodoxin (reduced) - obsolete => DCTP + Flavodoxin (oxidized) - obsolete + H2O | cytosol | - | (k141_219_13 and k141_78_30) or (k141_219_13 and k141_99_12) or (k141_11_26 and k141_219_13 and k141_219_14 and k141_78_30) or (k141_11_26 and k141_219_13 and k141_219_14 and k141_99_12) | -
RNDR3: Ribonucleoside-diphosphate reductase (CDP) | CDP + Reduced thioredoxin => DCDP + H2O + Oxidized thioredoxin | cytosol | 1.17.4.1 | k141_117_16 or k141_295_63 or (k141_111_47 and k141_111_48) or (k141_111_47 and k141_117_16) or (k141_111_47 and k141_255_16) or (k141_111_47 and k141_295_63) or (k141_56_20 and k141_56_21) or (k141_111_47 and k141_111_48 and k141_117_16) or (k141_111_47 and k141_111_48 and k141_295_63) or (k141_56_19 and k141_56_20 and k141_56_21) | -
RNDR3b: Ribonucleoside-diphosphate reductase (CDP) (glutaredoxin) | CDP + Glutaredoxin (reduced) => DCDP + Glutaredoxin (oxidized) + H2O | cytosol | - | k141_253_41 or (k141_231_81 and k141_56_20 and k141_56_21) or (k141_253_41 and k141_56_20 and k141_56_21) or (k141_294_28 and k141_56_20 and k141_56_21) or (k141_299_53 and k141_56_20 and k141_56_21) | -
DGUNC: Diguanylate cyclase | 2 GTP => Cyclic diguanosine monophosphate + 2 Diphosphate | cytosol | - | k141_175_13 or k141_175_33 or k141_175_5 or k141_175_6 or k141_202_23 or k141_241_37 or k141_273_2 or k141_274_32 or k141_274_84 or k141_55_102 or k141_55_94 or k141_55_95 or k141_59_5 | -
GTPH1: GTP diphosphohydrolase | GTP + 2 H2O => GMP + 2 H+ + 2 Phosphate | cytosol | 3.6.1.5 | k141_299_15 | -
GTPHs: GTP amine hydrolysis (spontaneous) | GTP + H2O + H+ => Ammonium + XTP | cytosol | - | none (spontaneous) | -
NTPP11: Nucleoside triphosphate pyrophosphorylase (xtp) | H2O + XTP => H+ + Diphosphate + Xanthosine 5'-phosphate | cytosol | 3.6.1.-, 3.6.1.66 | k141_17_27 or k141_292_95 | -
GUACYC: Guanylate cyclase | GTP => 3',5'-Cyclic GMP + Diphosphate | cytosol | 4.6.1.1, 4.6.1.2 | k141_273_2 or k141_274_32 or k141_274_84 or k141_60_68 | -
PDE4: 3',5'-cyclic-nucleotide phosphodiesterase | 3',5'-Cyclic GMP + H2O => GMP + H+ | cytosol | 3.1.4.17, 3.1.4.35 | k141_171_21 or k141_202_23 or k141_222_1 or k141_274_32 | -
LDGUNPD: Linear diguanylate phosphodiesterase | 5-Phosphoguanylyl(3->5)guanosine + H2O => 2 GMP + H+ | cytosol | - | k141_274_32 | -
NDP3: Nucleoside diphosphatase  GDP | GDP + H2O => GMP + H+ + Phosphate | cytosol | 3.6.1.42, 3.6.1.5, 3.6.1.6 | k141_231_10 or k141_299_49 | -
NDP7: Nucleoside diphosphatase  UDP | H2O + UDP => H+ + Phosphate + UMP | cytosol | 3.1.3.2, 3.6.1.5, 3.6.1.6, 3.6.1.9 | k141_299_49 | -
NDPK1: Nucleoside-diphosphate kinase (ATP:GDP) | ATP + GDP <=> ADP + GTP | cytosol | 2.7.4.6 | k141_146_65 or k141_253_20 or k141_261_6 | -
NDPK2: Nucleoside-diphosphate kinase (ATP:UDP) | ATP + UDP <=> ADP + UTP | cytosol | 2.7.4.6 | k141_146_65 or k141_261_6 | -
NTPP8: Nucleoside triphosphate pyrophosphorylase (utp) | H2O + UTP => H+ + Diphosphate + UMP | cytosol | 3.6.1.8, 3.6.1.9 | k141_165_27 or k141_292_95 | -
RNTR4: Ribonucleoside triphosphate reductase  UTP | Reduced thioredoxin + UTP => DUTP + H2O + Oxidized thioredoxin | cytosol | 1.17.4.2 | k141_117_16 or k141_219_13 | -
RNTR4c: Ribonucleoside-triphosphate reductase (UTP) (flavodoxin) | Flavodoxin (reduced) - obsolete + UTP => DUTP + Flavodoxin (oxidized) - obsolete + H2O | cytosol | - | (k141_219_13 and k141_78_30) or (k141_219_13 and k141_99_12) or (k141_11_26 and k141_219_13 and k141_219_14 and k141_78_30) or (k141_11_26 and k141_219_13 and k141_219_14 and k141_99_12) | -
NNATr: Nicotinate-nucleotide adenylyltransferase | ATP + H+ + Nicotinate D-ribonucleotide <=> Deamino-NAD+ + Diphosphate | cytosol | 2.7.7.1, 2.7.7.18 | k141_75_10 | -
NTD10pp: 5'-nucleotidase (XMP) | H2O + Xanthosine 5'-phosphate => Phosphate + Xanthosine | periplasm | 3.1.3.5 | k141_206_3 or k141_69_17 | -
NTD11pp: 5'-nucleotidase (IMP) | H2O + IMP => Inosine + Phosphate | periplasm | 3.1.3.5, 3.1.3.99 | k141_206_3 or k141_69_17 | -
NTD12pp: 5'-nucleotidase (dIMP) (periplasm) | DIMP C10H12N4O7P + H2O => Deoxyinosine + Phosphate | periplasm | - | k141_206_3 or k141_69_17 | -
NTD1pp: 5'-nucleotidase (dUMP) | DUMP + H2O => Deoxyuridine + Phosphate | periplasm | 3.1.3.5, 3.1.3.89 | k141_206_3 or k141_69_17 | -
NTD2pp: 5'-nucleotidase (UMP) | H2O + UMP => Phosphate + Uridine | periplasm | 3.1.3.5 | k141_206_3 or k141_241_35 or k141_69_17 | -
NTD3pp: 5'-nucleotidase (dCMP) | DCMP + H2O => Deoxycytidine + Phosphate | periplasm | 3.1.3.5, 3.1.3.89 | k141_206_3 or k141_69_17 | -
NTD4: 5'-nucleotidase (CMP) | CMP + H2O => Cytidine + Phosphate | cytosol | 3.1.3.5, 3.1.3.91 | k141_11_46 or k141_206_3 or k141_21_17 or k141_56_91 or k141_99_3 | -
CYTD: Cytidine deaminase | Cytidine + H2O + H+ => Ammonium + Uridine | cytosol | 3.5.4.5 | k141_209_10 | -
CYTDK1: ATP:cytidine 5'-phosphotransferase | ATP + Cytidine => ADP + CMP + H+ | cytosol | 2.7.1.213, 2.7.1.48 | k141_202_25 | -
CYTDK2: Cytidine kinase (GTP) | Cytidine + GTP => CMP + GDP + H+ | cytosol | 2.7.1.213, 2.7.1.48 | k141_202_25 | -
NTD4pp: 5'-nucleotidase (CMP) | CMP + H2O => Cytidine + Phosphate | periplasm | 3.1.3.5, 3.1.3.91 | k141_206_3 or k141_241_35 or k141_69_17 | -
NTD5pp: 5'-nucleotidase (dTMP) | DTMP + H2O => Phosphate + Thymidine | periplasm | 3.1.3.35, 3.1.3.5, 3.1.3.89 | k141_206_3 or k141_69_17 | -
NTD6pp: 5'-nucleotidase (dAMP) | DAMP + H2O => Deoxyadenosine + Phosphate | periplasm | 3.1.3.5, 3.1.3.89 | k141_206_3 or k141_69_17 | -
NTD7: 5'-nucleotidase (AMP) | AMP + H2O => Adenosine + Phosphate | cytosol | 3.1.3.5 | k141_11_46 or k141_206_3 or k141_214_56 or k141_21_17 or k141_34_3 or k141_56_91 or k141_99_3 | -
ADA: Adenosine deaminase | Adenosine + H2O + H+ => Inosine + Ammonium | cytosol | 3.5.4.4 | k141_253_74 or k141_295_40 | -
ADNK1: Adenosine kinase | Adenosine + ATP => ADP + AMP + H+ | cytosol | 2.7.1.20, 2.7.1.74 | k141_261_6 or k141_55_81 | -
NTD7pp: 5'-nucleotidase (AMP) | AMP + H2O => Adenosine + Phosphate | periplasm | 3.1.3.5 | k141_206_3 or k141_241_35 or k141_69_17 | -
NTD8pp: 5'-nucleotidase (dGMP) | DGMP + H2O => Deoxyguanosine + Phosphate | periplasm | 3.1.3.5, 3.1.3.89 | k141_206_3 or k141_69_17 | -
NTD9pp: 5'-nucleotidase (GMP) | GMP + H2O => Guanosine + Phosphate | periplasm | 3.1.3.5 | k141_206_3 or k141_241_35 or k141_69_17 | -
NTP3: Nucleoside-triphosphatase (GTP) | GTP + H2O => GDP + H+ + Phosphate | cytosol | 3.6.1.15, 3.6.1.5, 3.6.5.1, 3.6.5.2, 3.6.5.3, 3.6.5.4, 3.6.5.5, 3.6.5.6 | k141_108_16 or k141_170_6 or k141_214_2 or k141_230_10 or k141_49_31 or k141_49_40 or k141_56_68 or k141_78_6 or (k141_17_27 and k141_214_2 and k141_23_4) | -
NTP3pp: Nucleoside-triphosphatase (GTP) (periplasm) | GTP + H2O => GDP + H+ + Phosphate | periplasm | 3.6.1.15, 3.6.1.5, 3.6.5.1, 3.6.5.2, 3.6.5.3, 3.6.5.4, 3.6.5.5, 3.6.5.6 | k141_231_145 | -
NTPP2: Nucleoside triphosphate pyrophosphorylase (gtp) | GTP + H2O => GMP + H+ + Diphosphate | cytosol | 3.6.1.-, 3.6.1.8, 3.6.1.9 | k141_292_95 or k141_297_13 or (k141_56_20 and k141_56_21) | -
NTPP6: Nucleoside triphosphate pyrophosphorylase (atp) | ATP + H2O => AMP + H+ + Diphosphate | cytosol | 3.6.1.8, 3.6.1.9 | k141_292_95 or k141_51_4 | -
NTPTP2: Nucleoside triphosphate tripolyhydrolase | GTP + H2O => Guanosine + Inorganic triphosphate | cytosol | - | k141_28_27 | -
PYK2: Pyruvate kinase(2) | H+ + Phosphoenolpyruvate + UDP => Pyruvate + UTP | cytosol | 2.7.1.40 | k141_213_71 or k141_253_20 | -
PYK3: Pyruvate kinase(3) | GDP + H+ + Phosphoenolpyruvate => GTP + Pyruvate | cytosol | 2.7.1.40 | k141_213_71 or k141_253_20 | -
RNDR1: Ribonucleoside-diphosphate reductase (ADP) | ADP + Reduced thioredoxin => DADP + H2O + Oxidized thioredoxin | cytosol | 1.17.4.1 | k141_117_16 or k141_295_63 or (k141_111_47 and k141_111_48) or (k141_111_47 and k141_117_16) or (k141_111_47 and k141_255_16) or (k141_111_47 and k141_295_63) or (k141_56_20 and k141_56_21) or (k141_111_47 and k141_111_48 and k141_117_16) or (k141_111_47 and k141_111_48 and k141_295_63) or (k141_56_19 and k141_56_20 and k141_56_21) | -
DADK: Deoxyadenylate kinase | ATP + DAMP <=> ADP + DADP | cytosol | 2.7.4.11, 2.7.4.13, 2.7.4.3 | k141_261_6 | -
NDPK8: Nucleoside-diphosphate kinase (ATP:dADP) | ATP + DADP <=> ADP + DATP | cytosol | 2.7.4.6 | k141_146_65 or k141_261_6 | -
DATPHs: DATP amine hydrolysis (spontaneous) | DATP + H2O + H+ => DITP(4-) + Ammonium | cytosol | - | none (spontaneous) | -
NTP11: Nucleoside-triphosphatase (dITP) | DITP(4-) + H2O => DIDP; 2'-deoxyinosine-5'-diphosphate(3-) + H+ + Phosphate | cytosol | - | k141_149_17 or k141_17_27 | -
NTPP10: Nucleoside triphosphate pyrophosphorylase (ditp) | DITP(4-) + H2O => DIMP C10H12N4O7P + H+ + Diphosphate | cytosol | 3.6.1.-, 3.6.1.66 | k141_17_27 or k141_292_95 | -
NTD12: 5'-nucleotidase (dIMP) | DIMP C10H12N4O7P + H2O => Deoxyinosine + Phosphate | cytosol | - | k141_111_104 or k141_214_56 or k141_34_3 or k141_56_91 | -
NTPP5: Nucleoside triphosphate pyrophosphorylase (datp) | DATP + H2O => DAMP + H+ + Diphosphate | cytosol | 3.6.1.19, 3.6.1.9 | k141_213_60 or k141_292_95 | -
NTD6: 5'-nucleotidase (dAMP) | DAMP + H2O => Deoxyadenosine + Phosphate | cytosol | 3.1.3.5, 3.1.3.89 | k141_111_104 or k141_11_46 or k141_21_17 or k141_34_3 or k141_56_91 | -
DADA: Deoxyadenosine deaminase | Deoxyadenosine + H2O + H+ => Deoxyinosine + Ammonium | cytosol | 3.5.4.4 | k141_253_74 or k141_295_40 | -
RNDR1b: Ribonucleoside-diphosphate reductase (ADP) (glutaredoxin) | ADP + Glutaredoxin (reduced) => DADP + Glutaredoxin (oxidized) + H2O | cytosol | - | k141_253_41 or (k141_231_81 and k141_56_20 and k141_56_21) or (k141_253_41 and k141_56_20 and k141_56_21) or (k141_294_28 and k141_56_20 and k141_56_21) or (k141_299_53 and k141_56_20 and k141_56_21) | -
RNDR2: Ribonucleoside-diphosphate reductase (GDP) | GDP + Reduced thioredoxin => DGDP + H2O + Oxidized thioredoxin | cytosol | 1.17.4.1 | k141_117_16 or k141_295_63 or (k141_111_47 and k141_111_48) or (k141_111_47 and k141_117_16) or (k141_111_47 and k141_255_16) or (k141_111_47 and k141_295_63) or (k141_56_20 and k141_56_21) or (k141_111_47 and k141_111_48 and k141_117_16) or (k141_111_47 and k141_111_48 and k141_295_63) or (k141_56_19 and k141_56_20 and k141_56_21) | -
DGK1: Deoxyguanylate kinase (dGMP:ATP) | ATP + DGMP <=> ADP + DGDP | cytosol | 2.7.4.12, 2.7.4.13, 2.7.4.8 | k141_299_17 | -
NDPK5: Nucleoside-diphosphate kinase (ATP:dGDP) | ATP + DGDP <=> ADP + DGTP | cytosol | 2.7.4.6 | k141_146_65 or k141_261_6 | -
NTPP1: Nucleoside triphosphate pyrophosphorylase (dgtp) | DGTP + H2O => DGMP + H+ + Diphosphate | cytosol | 3.6.1.-, 3.6.1.19, 3.6.1.9 | k141_292_95 or k141_297_13 | -
NTD8: 5'-nucleotidase (dGMP) | DGMP + H2O => Deoxyguanosine + Phosphate | cytosol | 3.1.3.5, 3.1.3.89 | k141_111_104 or k141_11_46 or k141_214_56 or k141_21_17 or k141_34_3 or k141_56_91 | -
NTPTP1: Nucleoside triphosphate tripolyhydrolase | DGTP + H2O => Deoxyguanosine + Inorganic triphosphate | cytosol | 3.1.5.1 | k141_28_27 | -
RNDR2b: Ribonucleoside-diphosphate reductase (GDP) (glutaredoxin) | GDP + Glutaredoxin (reduced) => DGDP + Glutaredoxin (oxidized) + H2O | cytosol | - | k141_253_41 or (k141_231_81 and k141_56_20 and k141_56_21) or (k141_253_41 and k141_56_20 and k141_56_21) or (k141_294_28 and k141_56_20 and k141_56_21) or (k141_299_53 and k141_56_20 and k141_56_21) | -
RNDR4: Ribonucleoside-diphosphate reductase (UDP) | Reduced thioredoxin + UDP => DUDP + H2O + Oxidized thioredoxin | cytosol | 1.17.4.1 | k141_117_16 or k141_292_95 or k141_295_63 or (k141_111_47 and k141_111_48) or (k141_111_47 and k141_117_16) or (k141_111_47 and k141_255_16) or (k141_111_47 and k141_295_63) or (k141_56_20 and k141_56_21) or (k141_111_47 and k141_111_48 and k141_117_16) or (k141_111_47 and k141_111_48 and k141_295_63) or (k141_56_19 and k141_56_20 and k141_56_21) | -
RNDR4b: Ribonucleoside-diphosphate reductase (UDP) (glutaredoxin) | Glutaredoxin (reduced) + UDP => DUDP + Glutaredoxin (oxidized) + H2O | cytosol | - | k141_253_41 or (k141_231_81 and k141_56_20 and k141_56_21) or (k141_253_41 and k141_56_20 and k141_56_21) or (k141_294_28 and k141_56_20 and k141_56_21) or (k141_299_53 and k141_56_20 and k141_56_21) | -
RNTR1: Ribonucleoside triphosphate reductase  ATP | ATP + Reduced thioredoxin => DATP + H2O + Oxidized thioredoxin | cytosol | 1.17.4.2 | k141_117_16 or k141_219_13 | -
RNTR1c: Ribonucleoside-triphosphate reductase (ATP) (flavodoxin) | ATP + Flavodoxin (reduced) - obsolete => DATP + Flavodoxin (oxidized) - obsolete + H2O | cytosol | - | (k141_219_13 and k141_78_30) or (k141_219_13 and k141_99_12) or (k141_11_26 and k141_219_13 and k141_219_14 and k141_78_30) or (k141_11_26 and k141_219_13 and k141_219_14 and k141_99_12) | -
RNTR2: Ribonucleoside triphosphate reductase  GTP | GTP + Reduced thioredoxin => DGTP + H2O + Oxidized thioredoxin | cytosol | 1.17.4.2 | k141_117_16 or k141_219_13 | -
RNTR2c: Ribonucleoside-triphosphate reductase (GTP) (flavodoxin) | Flavodoxin (reduced) - obsolete + GTP => DGTP + Flavodoxin (oxidized) - obsolete + H2O | cytosol | - | (k141_219_13 and k141_78_30) or (k141_219_13 and k141_99_12) or (k141_11_26 and k141_219_13 and k141_219_14 and k141_78_30) or (k141_11_26 and k141_219_13 and k141_219_14 and k141_99_12) | -

Genes: k141_21_17, k141_231_125, k141_241_35, k141_56_91, k141_253_74, k141_295_40, k141_265_20, k141_261_6, k141_117_39, k141_265_24, k141_55_81, k141_261_11, k141_285_12, k141_18_25, k141_297_60, k141_49_71, k141_78_35, k141_299_49, k141_209_10, k141_202_25, k141_20_2, k141_285_3, k141_202_26, k141_299_17, k141_175_13, k141_175_33, k141_175_5, k141_175_6, k141_202_23, k141_241_37, k141_273_2, k141_274_32, k141_274_84, k141_55_102, k141_55_94, k141_55_95, k141_59_5, k141_231_46, k141_209_13, k141_209_14, k141_39_1, k141_117_72, k141_149_28, k141_149_30, k141_289_4, k141_111_66, k141_292_95, k141_299_26, k141_261_3, k141_299_15, k141_60_68, k141_272_23, k141_264_5, k141_264_6, k141_264_7, k141_209_30, k141_297_81, k141_75_15, k141_231_10, k141_146_65, k141_253_20, k141_75_10, k141_111_104, k141_149_39, k141_34_3, k141_11_46, k141_206_3, k141_69_17, k141_214_56, k141_99_3, k141_149_17, k141_49_40, k141_17_27, k141_108_16, k141_170_6, k141_214_2, k141_230_10, k141_49_31, k141_56_68, k141_78_6, k141_23_4, k141_231_145, k141_299_23, k141_297_13, k141_56_20, k141_56_21, k141_55_69, k141_213_60, k141_51_4, k141_165_27, k141_28_27, k141_171_21, k141_50_44, k141_222_1, k141_231_124, k141_213_71, k141_231_127, k141_231_122, k141_117_16, k141_295_63, k141_111_47, k141_111_48, k141_255_16, k141_56_19, k141_253_41, k141_231_81, k141_294_28, k141_299_53, k141_219_13, k141_78_30, k141_99_12, k141_11_26, k141_219_14, k141_292_47, k141_28_36, k141_146_41, k141_231_123